Galactose metabolism in an organism or community that the file does not name
Subsystem of StreptococcusInfantis.mdl (vicru93/Community-scale-metabolic-modelling-in-AD), a genome-scale metabolic model of an organism or community that the file does not name. It holds 20 reactions and 34 genes.
The model file names no subsystems; reactions are grouped by the subsystem or pathway that their identifiers have in BiGG, VMH, KEGG or MetaCyc, so a group may be only a fragment of its pathway.

- H2O + Stachyose <-> D-Fructose + Manninotriose in the cytosol. Stachyose fructohydrolase (EC 3.2.1.26), encoded by REF_Streptococcus_infantis_RAST.CDS.1289_mRNA and REF_Streptococcus_infantis_RAST.CDS.1289. KEGG R03635, R06101; MetaNetX MNXR139210.
- UDP-glucose <-> UDP-galactose in the cytosol. UDPglucose 4-epimerase (EC 5.1.3.2), encoded by REF_Streptococcus_infantis_RAST.CDS.1162_mRNA and REF_Streptococcus_infantis_RAST.CDS.1162. Rhea 22171; KEGG R00291; MetaNetX MNXR105057, MNXR138907.
- UDP-galactose <-> UDP-D-galacto-1,4-furanose in the cytosol. UDP-D-galactopyranose furanomutase (EC 5.4.99.9), encoded by REF_Streptococcus_infantis_RAST.CDS.1886 and REF_Streptococcus_infantis_RAST.CDS.1886_mRNA. KEGG R00505; MetaNetX MNXR138908, MNXR105058.
- UDP-glucose + D-Galactose 1-phosphate <-> UDP-galactose + Glucose-1-phosphate in the cytosol. UDPglucose:alpha-D-galactose-1-phosphate uridylyltransferase (EC 2.7.7.12), encoded by REF_Streptococcus_infantis_RAST.CDS.1344 and REF_Streptococcus_infantis_RAST.CDS.1344_mRNA. KEGG R00955; MetaNetX MNXR138916, MNXR105090.
- H2O + Sucrose -> D-Glucose + D-Fructose in the cytosol. sucrose glucohydrolase (EC 3.2.1.20, 3.2.1.10, 3.2.1.48), encoded by REF_Streptococcus_infantis_RAST.CDS.1289_mRNA and REF_Streptococcus_infantis_RAST.CDS.1289. KEGG R06087, R00801; MetaNetX MNXR138841.
- LACT + Protein N-pros-phosphohistidine <-> Lactose-6-phosphate + Protein histidine in the cytosol. Protein-N(pai)-phosphohistidine:sugar N(pai)-phosphotransferase (EC 2.7.1.69), encoded by REF_Streptococcus_infantis_RAST.CDS.898 and REF_Streptococcus_infantis_RAST.CDS.899. Rhea 42403; KEGG R04393, R06237; MetaNetX MNXR108863.
- H2O + Lactose-6-phosphate -> beta-D-Glucose + 6-Phospho-D-galactose in the cytosol. Lactose 6-phosphate 6-phosphogalactohydrolase (EC 3.2.1.85), encoded by REF_Streptococcus_infantis_RAST.CDS.897_mRNA and REF_Streptococcus_infantis_RAST.CDS.897. Rhea 42407; KEGG R03256, R06110; MetaNetX MNXR108051.
- 6-Phospho-D-galactose <-> D-Tagatose 6-phosphate in the cytosol. D-Galactose 6-phosphate ketol-isomerase (EC 5.3.1.26), encoded by (REF_Streptococcus_infantis_RAST.CDS.904_mRNA and REF_Streptococcus_infantis_RAST.CDS.904) or (REF_Streptococcus_infantis_RAST.CDS.903_mRNA and REF_Streptococcus_infantis_RAST.CDS.903). Rhea 13036; KEGG R03240; MetaNetX MNXR108042.
- UTP + D-Tagatose 6-phosphate -> UDP + H+ + D-Tagatose 1,6-biphosphate in the cytosol. UTP:D-Tagatose 6-phosphate 1-phosphotransferase (EC 2.7.1.11), encoded by REF_Streptococcus_infantis_RAST.CDS.1169 and REF_Streptococcus_infantis_RAST.CDS.1169_mRNA. KEGG R03238; MetaNetX MNXR108040.
- ATP + D-Tagatose 6-phosphate <-> ADP + H+ + D-Tagatose 1,6-biphosphate in the cytosol. ATP:D-tagatose-6-phosphate 1-phosphotransferase (EC 2.7.1.56, 2.7.1.11, 2.7.1.144), encoded by (REF_Streptococcus_infantis_RAST.CDS.1169 and REF_Streptococcus_infantis_RAST.CDS.1169_mRNA) or (REF_Streptococcus_infantis_RAST.CDS.902 and REF_Streptococcus_infantis_RAST.CDS.902_mRNA). Rhea 12423, 12421; KEGG R03236; MetaNetX MNXR102509.
- ITP + D-Tagatose 6-phosphate <-> H+ + IDP + D-Tagatose 1,6-biphosphate in the cytosol. ITP:D-Tagatose 6-phosphate 1-phosphotransferase (EC 2.7.1.11), encoded by REF_Streptococcus_infantis_RAST.CDS.1169 and REF_Streptococcus_infantis_RAST.CDS.1169_mRNA. KEGG R03239; MetaNetX MNXR108041.
- D-Tagatose 1,6-biphosphate <-> Glycerone-phosphate + Glyceraldehyde3-phosphate in the cytosol. D-tagatose 1,6-bisphosphate D-glyceraldehyde-3-phosphate-lyase (glycerone-phosphate-forming) (EC 4.1.2.40), encoded by REF_Streptococcus_infantis_RAST.CDS.901 and REF_Streptococcus_infantis_RAST.CDS.901_mRNA. Rhea 22951, 22949; KEGG R01069; MetaNetX MNXR104798.
- CTP + D-Tagatose 6-phosphate -> H+ + CDP + D-Tagatose 1,6-biphosphate in the cytosol. CTP:D-Tagatose 6-phosphate 1-phosphotransferase (EC 2.7.1.11), encoded by REF_Streptococcus_infantis_RAST.CDS.1169 and REF_Streptococcus_infantis_RAST.CDS.1169_mRNA. KEGG R03237; MetaNetX MNXR108039.
- H2O + N-Acetyl-D-galactosamine 6-phosphate <-> Acetate + D-Galactosamine 6-phosphate in the cytosol. N-Acetyl-D-galactosamine 6-phosphate amidohydrolase (EC 3.5.1.25), encoded by REF_Streptococcus_infantis_RAST.CDS.68 and REF_Streptococcus_infantis_RAST.CDS.68_mRNA. Rhea 18150, 18152; KEGG R05168; MetaNetX MNXR109369.
- H2O + Melitose -> D-Fructose + Melibiose in the cytosol. Raffinose fructohydrolase (EC 3.2.1.26), encoded by REF_Streptococcus_infantis_RAST.CDS.1289_mRNA and REF_Streptococcus_infantis_RAST.CDS.1289. KEGG R06100, R02410; MetaNetX MNXR139103.
- H2O + LACT <-> Galactose + ALPHA-D-GLUCOSE in the cytosol. Lactose galactohydrolase (EC 3.2.1.108, 3.2.1.23), encoded by REF_Streptococcus_infantis_RAST.CDS.1186 and REF_Streptococcus_infantis_RAST.CDS.394 and REF_Streptococcus_infantis_RAST.CDS.394_mRNA and REF_Streptococcus_infantis_RAST.CDS.1520_mRNA and REF_Streptococcus_infantis_RAST.CDS.1186_mRNA and REF_Streptococcus_infantis_RAST.CDS.1520. KEGG R06098, R01678; MetaNetX MNXR101023.
- ATP + Galactose -> ADP + H+ + D-Galactose 1-phosphate in the cytosol. ATP:D-galactose 1-phosphotransferase (EC 2.7.1.6), encoded by REF_Streptococcus_infantis_RAST.CDS.1345_mRNA and REF_Streptococcus_infantis_RAST.CDS.1345. KEGG R01092; MetaNetX MNXR99985.
- UTP + D-Galactose 1-phosphate -> PPi + UDP-galactose in the cytosol. UTP:alpha-D-galactose-1-phosphate uridylyltransferase (EC 2.7.7.10), encoded by REF_Streptococcus_infantis_RAST.CDS.1344 and REF_Streptococcus_infantis_RAST.CDS.1344_mRNA. KEGG R00502; MetaNetX MNXR100014, MNXR138471.
- ATP + alpha-D-Galactose <-> ADP + H+ + D-Galactose 1-phosphate in the cytosol. ATP:D-galactose 1-phosphotransferase (EC 2.7.1.6), encoded by REF_Streptococcus_infantis_RAST.CDS.1345_mRNA and REF_Streptococcus_infantis_RAST.CDS.1345. Rhea 13556; KEGG R01092.
- Galactose <-> alpha-D-Galactose in the cytosol. D-galactose 1-epimerase, encoded by REF_Streptococcus_infantis_RAST.CDS.1526 and REF_Streptococcus_infantis_RAST.CDS.1526_mRNA. KEGG R10619; MetaNetX MNXR113944.

Genes: REF_Streptococcus_infantis_RAST.CDS.1169, REF_Streptococcus_infantis_RAST.CDS.1169_mRNA, REF_Streptococcus_infantis_RAST.CDS.1289_mRNA, REF_Streptococcus_infantis_RAST.CDS.1289, REF_Streptococcus_infantis_RAST.CDS.902, REF_Streptococcus_infantis_RAST.CDS.902_mRNA, REF_Streptococcus_infantis_RAST.CDS.1162_mRNA, REF_Streptococcus_infantis_RAST.CDS.1162, REF_Streptococcus_infantis_RAST.CDS.901, REF_Streptococcus_infantis_RAST.CDS.901_mRNA, REF_Streptococcus_infantis_RAST.CDS.1886, REF_Streptococcus_infantis_RAST.CDS.1886_mRNA, REF_Streptococcus_infantis_RAST.CDS.904_mRNA, REF_Streptococcus_infantis_RAST.CDS.904, REF_Streptococcus_infantis_RAST.CDS.903_mRNA, REF_Streptococcus_infantis_RAST.CDS.903, REF_Streptococcus_infantis_RAST.CDS.898, REF_Streptococcus_infantis_RAST.CDS.899, REF_Streptococcus_infantis_RAST.CDS.1344, REF_Streptococcus_infantis_RAST.CDS.1344_mRNA, REF_Streptococcus_infantis_RAST.CDS.68, REF_Streptococcus_infantis_RAST.CDS.68_mRNA, REF_Streptococcus_infantis_RAST.CDS.897_mRNA, REF_Streptococcus_infantis_RAST.CDS.897, REF_Streptococcus_infantis_RAST.CDS.1345_mRNA, REF_Streptococcus_infantis_RAST.CDS.1345, REF_Streptococcus_infantis_RAST.CDS.1526, REF_Streptococcus_infantis_RAST.CDS.1526_mRNA, REF_Streptococcus_infantis_RAST.CDS.1186, REF_Streptococcus_infantis_RAST.CDS.394, REF_Streptococcus_infantis_RAST.CDS.394_mRNA, REF_Streptococcus_infantis_RAST.CDS.1520_mRNA, REF_Streptococcus_infantis_RAST.CDS.1186_mRNA, REF_Streptococcus_infantis_RAST.CDS.1520